AGORA2 Bifidobacterium breve MCC 1114: Pentose phosphate pathway
Organism: Bifidobacterium breve MCC 1114
17 reactions and 19 genes.

1. Deoxyribokinase, EC 2.7.1.15
   ATP + 2-deoxy-D-ribose → 2-deoxy-D-ribose 5-phosphate(2-) + ADP + H+  (cytosol)
   Genes: BBM1114_RS05920 or BBM1114_RS04340 or BBM1114_RS05870 or BBM1114_RS01420 or BBM1114_RS05970
   Rhea 30874; KEGG R02750; MetaNetX MNXR97781

2. Sedoheptulose 1,7-bisphosphate D-glyceraldehyde-3-phosphate-lyase, EC 4.1.2.13
   Sedoheptulose 1,7-bisphosphate ⇌ Dihydroxyacetone phosphate + D-Erythrose 4-phosphate  (cytosol)
   Genes: BBM1114_RS01050
   MetaNetX MNXR2186

3. Transaldolase, EC 2.2.1.2
   Glyceraldehyde 3-phosphate + Sedoheptulose 7-phosphate ⇌ D-Erythrose 4-phosphate + D-Fructose 6-phosphate  (cytosol)
   Genes: BBM1114_RS09085
   KEGG R01827; MetaNetX MNXR104715

4. Transketolase, EC 2.2.1.1
   D-Erythrose 4-phosphate + D-xylulose 5-phosphate(2-) ⇌ D-Fructose 6-phosphate + Glyceraldehyde 3-phosphate  (cytosol)
   Genes: BBM1114_RS09080
   KEGG R01830; MetaNetX MNXR104869

5. Transketolase, EC 2.2.1.1
   alpha-D-Ribose 5-phosphate + D-xylulose 5-phosphate(2-) ⇌ Glyceraldehyde 3-phosphate + Sedoheptulose 7-phosphate  (cytosol)
   Genes: BBM1114_RS09080
   MetaNetX MNXR104868

6. beta-D-Glucose-6-phosphateNADP+ 1-oxoreductase, EC 1.1.1.49
   beta-D-glucose 6-phosphate + NADP+ ⇌ 6-phospho-D-glucono-1,5-lactone + H+ + NADPH  (cytosol)
   Genes: BBM1114_RS07690
   MetaNetX MNXR2456

7. 6-Phosphogluconolactonase, EC 3.1.1.31
   6-phospho-D-glucono-1,5-lactone + H2O → 6-Phospho-D-gluconate + H+  (cytosol)
   Genes: BBM1114_RS07680
   Rhea 12559; KEGG R02035; MetaNetX MNXR102539

8. Phosphogluconate Dehydrogenase, EC 1.1.1.351, 1.1.1.44
   6-Phospho-D-gluconate + NADP+ → CO2 + NADPH + D-ribulose 5-phosphate(2-)  (cytosol)
   Genes: BBM1114_RS07675
   Rhea 10119; KEGG R01528; MetaNetX MNXR100389

9. Ribulose 5-Phosphate 3-Epimerase, EC 5.1.3.1
   D-ribulose 5-phosphate(2-) ⇌ D-xylulose 5-phosphate(2-)  (cytosol)
   Genes: BBM1114_RS06060 or BBM1114_RS08860
   KEGG R01529; MetaNetX MNXR104083

10. D-Xylulose 5-phosphate D-glyceraldehyde-3-phosphate-lyase, EC 4.1.2.22
   phosphate + D-xylulose 5-phosphate(2-) → Acetyl phosphate + Glyceraldehyde 3-phosphate + H2O  (cytosol)
   Genes: BBM1114_RS00215
   MetaNetX MNXR79509

11. Ribose-5-Phosphate Isomerase, EC 5.3.1.6
   alpha-D-Ribose 5-phosphate ⇌ D-ribulose 5-phosphate(2-)  (cytosol)
   Genes: BBM1114_RS04945
   MetaNetX MNXR104084

12. phosphogluconate dehydrogenase, NAD-dependent
   6-Phospho-D-gluconate + NAD+ → CO2 + NADH + D-ribulose 5-phosphate(2-)  (cytosol)
   Genes: BBM1114_RS07675
   MetaNetX MNXR22552

13. glucose 6-phosphate dehydrogenase
   D-Glucose 6-phosphate + NADP+ → 6-phospho-D-glucono-1,5-lactone + H+ + NADPH  (cytosol)
   Genes: BBM1114_RS07690

14. Ribokinase, EC 2.7.1.15
   ATP + D-ribose → ADP + H+ + alpha-D-Ribose 5-phosphate  (cytosol)
   Genes: BBM1114_RS05870 or BBM1114_RS05970 or BBM1114_RS01420 or BBM1114_RS04340 or BBM1114_RS05920
   MetaNetX MNXR103431

15. Phosphoribosylpyrophosphate Synthetase, EC 2.7.6.1
   ATP + alpha-D-Ribose 5-phosphate ⇌ AMP + H+ + 5-Phospho-alpha-D-ribose 1-diphosphate  (cytosol)
   Genes: BBM1114_RS10290 or BBM1114_RS07780
   MetaNetX MNXR103215

16. Xylitol Dehydrogenase (D-Xyulose-Forming), EC 1.1.1.9
   NAD+ + xylitol ⇌ H+ + NADH + D-xylulose  (cytosol)
   Genes: BBM1114_RS04710
   MetaNetX MNXR84426

17. Xylulokinase, EC 2.7.1.17
   ATP + D-xylulose → ADP + H+ + D-xylulose 5-phosphate(2-)  (cytosol)
   Genes: BBM1114_RS09855
   KEGG R01639; MetaNetX MNXR105255